Pathway: Biosynthesis of amino acids - Tumebacillus avium
KEGG pathway tum01230
Organism: Tumebacillus avium (Prokaryotes > Bacteria > Bacilli > Tumebacillus)
Projected from a reference pathway through KEGG orthologs, so not all of it need apply to this organism.
Class: Pathway map

This map presents a modular architecture of the biosynthesis pathways of twenty amino acids, which may be viewed as consisting of the core part and its extensions. The core part is the KEGG module for conversion of three-carbon compounds from glyceraldehyde-3P to pyruvate, together with the pathways around serine and glycine. This KEGG module is the most conserved one in the KEGG MODULE database and is found in almost all the completely sequenced genomes. The extensions are the pathways containing the reaction modules RM001, RM033, RM032, and RM002 for biosynthesis of branched-chain amino acids (left) and basic amino acids (bottom), and the pathways for biosynthesis of histidine and aromatic amino acids (top right). It is interesting to note that the so-called essential amino acids that cannot be synthesized in human and other organisms generally appear in these extensions. Furthermore, the bottom extension of basic amino acids appears to be most divergent containing multiple pathways for lysine biosynthesis and multiple gene sets for arginine biosynthesis.

Lysine biosynthesis, acetyl-DAP pathway, aspartate => lysine (module M00525, complete in this genome):
(1) L-Aspartate => 4-Phospho-L-aspartate. ATP + L-Aspartate <=> ADP + 4-Phospho-L-aspartate (R00480, EC 2.7.2.4). Catalysed by aspartate kinase: CBW65_17280, CBW65_21980, CBW65_21985.
(2) 4-Phospho-L-aspartate => L-Aspartate 4-semialdehyde. L-Aspartate 4-semialdehyde + Orthophosphate + NADP+ <=> 4-Phospho-L-aspartate + NADPH + H+ (R02291, EC 1.2.1.11). Catalysed by aspartate-semialdehyde dehydrogenase: CBW65_17275.
(3) L-Aspartate 4-semialdehyde => (2S,4S)-4-Hydroxy-2,3,4,5-tetrahydrodipicolinate. L-Aspartate 4-semialdehyde + Pyruvate <=> (2S,4S)-4-Hydroxy-2,3,4,5-tetrahydrodipicolinate + H2O (R10147, EC 4.3.3.7). Catalysed by 4-hydroxy-tetrahydrodipicolinate synthase: CBW65_17285.
(4) (2S,4S)-4-Hydroxy-2,3,4,5-tetrahydrodipicolinate => 2,3,4,5-Tetrahydrodipicolinate. 2,3,4,5-Tetrahydrodipicolinate + NAD+ + H2O <=> (2S,4S)-4-Hydroxy-2,3,4,5-tetrahydrodipicolinate + NADH + H+ (R04198, EC 1.17.1.8). Catalysed by 4-hydroxy-tetrahydrodipicolinate reductase: CBW65_17655. Alternatively: 2,3,4,5-Tetrahydrodipicolinate + NADP+ + H2O <=> (2S,4S)-4-Hydroxy-2,3,4,5-tetrahydrodipicolinate + NADPH + H+ (R04199, EC 1.17.1.8). Catalysed by 4-hydroxy-tetrahydrodipicolinate reductase: CBW65_17655.
(5) 2,3,4,5-Tetrahydrodipicolinate => N-Acetyl-L-2-amino-6-oxopimelate. 2,3,4,5-Tetrahydrodipicolinate + Acetyl-CoA + H2O <=> N-Acetyl-L-2-amino-6-oxopimelate + CoA (R04364, EC 2.3.1.89). Catalysed by tetrahydrodipicolinate N-acetyltransferase: CBW65_05370.
(6) N-Acetyl-L-2-amino-6-oxopimelate => N6-Acetyl-LL-2,6-diaminoheptanedioate. N6-Acetyl-LL-2,6-diaminoheptanedioate + 2-Oxoglutarate <=> N-Acetyl-L-2-amino-6-oxopimelate + L-Glutamate (R04467, EC 2.6.1.-). Catalysed by aminotransferase: CBW65_11470.
(7) N6-Acetyl-LL-2,6-diaminoheptanedioate => LL-2,6-Diaminoheptanedioate. N6-Acetyl-LL-2,6-diaminoheptanedioate + H2O <=> Acetate + LL-2,6-Diaminoheptanedioate (R02733, EC 3.5.1.47). Catalysed by N-acetyldiaminopimelate deacetylase: CBW65_05365.
(8) LL-2,6-Diaminoheptanedioate <=> meso-2,6-Diaminoheptanedioate (R02735, EC 5.1.1.7). Catalysed by diaminopimelate epimerase: CBW65_16435.
(9) meso-2,6-Diaminoheptanedioate => L-Lysine. meso-2,6-Diaminoheptanedioate <=> L-Lysine + CO2 (R00451, EC 4.1.1.20). Catalysed by diaminopimelate decarboxylase: CBW65_20870.

Methionine biosynthesis, aspartate => homoserine => methionine (module M00017, complete in this genome):
(1) L-Aspartate => 4-Phospho-L-aspartate. Reaction R00480 (CBW65_17280, CBW65_21980, CBW65_21985), as in step 1 of module M00525.
(2) 4-Phospho-L-aspartate => L-Aspartate 4-semialdehyde. Reaction R02291 (CBW65_17275), as in step 2 of module M00525.
(3) L-Aspartate 4-semialdehyde => L-Homoserine. L-Homoserine + NAD+ <=> L-Aspartate 4-semialdehyde + NADH + H+ (R01773, EC 1.1.1.3). Catalysed by homoserine dehydrogenase: CBW65_21970. Alternatively: L-Homoserine + NADP+ <=> L-Aspartate 4-semialdehyde + NADPH + H+ (R01775, EC 1.1.1.3). Catalysed by homoserine dehydrogenase: CBW65_21970.
(4) L-Homoserine => O-Succinyl-L-homoserine. Succinyl-CoA + L-Homoserine <=> CoA + O-Succinyl-L-homoserine (R01777, EC 2.3.1.46). Catalysed by homoserine O-acetyltransferase/O-succinyltransferase: CBW65_21975.
(5) O-Succinyl-L-homoserine => L-Cystathionine. O-Succinyl-L-homoserine + L-Cysteine <=> L-Cystathionine + Succinate (R03260, EC 2.5.1.48). Catalysed by cystathionine gamma-synthase: CBW65_06825, CBW65_20210.
(6) From the product of step 3: L-Homoserine => O-Phospho-L-homoserine. ATP + L-Homoserine <=> ADP + O-Phospho-L-homoserine (R01771, EC 2.7.1.39). Catalysed by homoserine kinase type II: CBW65_21690.
(7) O-Phospho-L-homoserine => L-Cystathionine. Reaction R13363. No gene is listed for this step.
(8) L-Cystathionine => L-Homocysteine. L-Cystathionine + H2O <=> L-Homocysteine + Ammonia + Pyruvate (R01286, EC 4.4.1.13). Catalysed by cysteine-S-conjugate beta-lyase: CBW65_20205.
(9) L-Homocysteine => L-Methionine. 5-Methyltetrahydrofolate + L-Homocysteine <=> Tetrahydrofolate + L-Methionine (R00946, EC 2.1.1.13). Catalysed by 5-methyltetrahydrofolate--homocysteine methyltransferase: CBW65_23180; methionine synthase / methylenetetrahydrofolate reductase (NADH): CBW65_02730.

Histidine biosynthesis, PRPP => histidine (module M00026, complete in this genome):
(1) 5-Phospho-alpha-D-ribose 1-diphosphate => 1-(5-Phospho-D-ribosyl)-ATP. 1-(5-Phospho-D-ribosyl)-ATP + Diphosphate <=> ATP + 5-Phospho-alpha-D-ribose 1-diphosphate (R01071, EC 2.4.2.17). Catalysed by ATP phosphoribosyltransferase: CBW65_10670; ATP phosphoribosyltransferase regulatory subunit: CBW65_10665.
(2) 1-(5-Phospho-D-ribosyl)-ATP => Phosphoribosyl-AMP. 1-(5-Phospho-D-ribosyl)-ATP + H2O <=> Phosphoribosyl-AMP + Diphosphate (R04035, EC 3.6.1.31). Catalysed by phosphoribosyl-AMP cyclohydrolase / phosphoribosyl-ATP pyrophosphohydrolase: CBW65_10700.
(3) Phosphoribosyl-AMP => 5-(5-Phospho-D-ribosylaminoformimino)-1-(5-phosphoribosyl)-imidazole-4-carboxamide. Phosphoribosyl-AMP + H2O <=> 5-(5-Phospho-D-ribosylaminoformimino)-1-(5-phosphoribosyl)-imidazole-4-carboxamide (R04037, EC 3.5.4.19). Catalysed by phosphoribosyl-AMP cyclohydrolase / phosphoribosyl-ATP pyrophosphohydrolase: CBW65_10700.
(4) 5-(5-Phospho-D-ribosylaminoformimino)-1-(5-phosphoribosyl)-imidazole-4-carboxamide <=> N-(5'-Phospho-D-1'-ribulosylformimino)-5-amino-1-(5''-phospho-D-ribosyl)-4-imidazolecarboxamide (R04640, EC 5.3.1.16). Catalysed by phosphoribosylformimino-5-aminoimidazole carboxamide ribotide isomerase: CBW65_10690.
(5) N-(5'-Phospho-D-1'-ribulosylformimino)-5-amino-1-(5''-phospho-D-ribosyl)-4-imidazolecarboxamide => D-erythro-1-(Imidazol-4-yl)glycerol 3-phosphate. N-(5'-Phospho-D-1'-ribulosylformimino)-5-amino-1-(5''-phospho-D-ribosyl)-4-imidazolecarboxamide + L-Glutamine <=> D-erythro-1-(Imidazol-4-yl)glycerol 3-phosphate + 1-(5'-Phosphoribosyl)-5-amino-4-imidazolecarboxamide + L-Glutamate (R04558, EC 4.3.2.10). Catalysed by imidazole glycerol-phosphate synthase subunit HisF: CBW65_10695; imidazole glycerol-phosphate synthase subunit HisH: CBW65_10685.
(6) D-erythro-1-(Imidazol-4-yl)glycerol 3-phosphate => 3-(Imidazol-4-yl)-2-oxopropyl phosphate. D-erythro-1-(Imidazol-4-yl)glycerol 3-phosphate <=> 3-(Imidazol-4-yl)-2-oxopropyl phosphate + H2O (R03457, EC 4.2.1.19). Catalysed by imidazoleglycerol-phosphate dehydratase: CBW65_10680.
(7) 3-(Imidazol-4-yl)-2-oxopropyl phosphate => L-Histidinol phosphate. L-Histidinol phosphate + 2-Oxoglutarate <=> 3-(Imidazol-4-yl)-2-oxopropyl phosphate + L-Glutamate (R03243, EC 2.6.1.9). Catalysed by histidinol-phosphate aminotransferase: CBW65_22125.
(8) L-Histidinol phosphate => L-Histidinol. L-Histidinol phosphate + H2O <=> L-Histidinol + Orthophosphate (R03013, EC 3.1.3.15). Catalysed by histidinol-phosphatase (PHP family): CBW65_10735, CBW65_20705.
(9) L-Histidinol => L-Histidinal. L-Histidinol + NAD+ <=> L-Histidinal + NADH + H+ (R03012, EC 1.1.1.23). Catalysed by histidinol dehydrogenase: CBW65_10675.
(10) L-Histidinal => L-Histidine. L-Histidinal + H2O + NAD+ <=> L-Histidine + NADH + H+ (R01163, EC 1.1.1.23). Catalysed by histidinol dehydrogenase: CBW65_10675.

Shikimate pathway, phosphoenolpyruvate + erythrose-4P => chorismate (module M00022, complete in this genome):
(1) Phosphoenolpyruvate + D-Erythrose 4-phosphate => 2-Dehydro-3-deoxy-D-arabino-heptonate 7-phosphate. Phosphoenolpyruvate + D-Erythrose 4-phosphate + H2O <=> 2-Dehydro-3-deoxy-D-arabino-heptonate 7-phosphate + Orthophosphate (R01826, EC 2.5.1.54). Catalysed by 3-deoxy-7-phosphoheptulonate synthase / chorismate mutase: CBW65_22120.
(2) 2-Dehydro-3-deoxy-D-arabino-heptonate 7-phosphate => 3-Dehydroquinate. 2-Dehydro-3-deoxy-D-arabino-heptonate 7-phosphate <=> 3-Dehydroquinate + Orthophosphate (R03083, EC 4.2.3.4). Catalysed by 3-dehydroquinate synthase: CBW65_04420, CBW65_18275.
(3) 3-Dehydroquinate => 3-Dehydroshikimate. 3-Dehydroquinate <=> 3-Dehydroshikimate + H2O (R03084, EC 4.2.1.10). Catalysed by 3-dehydroquinate dehydratase II: CBW65_21360.
(4) 3-Dehydroshikimate => Shikimate. Shikimate + NADP+ <=> 3-Dehydroshikimate + NADPH + H+ (R02413, EC 1.1.1.25). Catalysed by shikimate dehydrogenase: CBW65_22860.
(5) Shikimate => Shikimate 3-phosphate. ATP + Shikimate <=> ADP + Shikimate 3-phosphate (R02412, EC 2.7.1.71). Catalysed by shikimate kinase: CBW65_21425.
(6) Shikimate 3-phosphate => 5-O-(1-Carboxyvinyl)-3-phosphoshikimate. Phosphoenolpyruvate + Shikimate 3-phosphate <=> Orthophosphate + 5-O-(1-Carboxyvinyl)-3-phosphoshikimate (R03460, EC 2.5.1.19). Catalysed by 3-phosphoshikimate 1-carboxyvinyltransferase: CBW65_18310.
(7) 5-O-(1-Carboxyvinyl)-3-phosphoshikimate => Chorismate. 5-O-(1-Carboxyvinyl)-3-phosphoshikimate <=> Chorismate + Orthophosphate (R01714, EC 4.2.3.5). Catalysed by chorismate synthase: CBW65_18270.

Glycolysis, core module involving three-carbon compounds (module M00002, complete in this genome):
(1) Glycerone phosphate <=> D-Glyceraldehyde 3-phosphate. D-Glyceraldehyde 3-phosphate <=> Glycerone phosphate (R01015, EC 5.3.1.1). Catalysed by triosephosphate isomerase (TIM): CBW65_10975.
(2) D-Glyceraldehyde 3-phosphate <=> 3-Phospho-D-glyceroyl phosphate. D-Glyceraldehyde 3-phosphate + Orthophosphate + NAD+ <=> 3-Phospho-D-glyceroyl phosphate + NADH + H+ (R01061, EC 1.2.1.12, 1.2.1.59). Catalysed by glyceraldehyde 3-phosphate dehydrogenase (phosphorylating): CBW65_10965; glyceraldehyde-3-phosphate dehydrogenase (NAD(P)+) (phosphorylating): CBW65_15120. Alternatively: D-Glyceraldehyde 3-phosphate + Orthophosphate + NADP+ <=> 3-Phospho-D-glyceroyl phosphate + NADPH + H+ (R01063, EC 1.2.1.59). Catalysed by glyceraldehyde-3-phosphate dehydrogenase (NAD(P)+) (phosphorylating): CBW65_15120.
(3) 3-Phospho-D-glyceroyl phosphate <=> 3-Phospho-D-glycerate. ATP + 3-Phospho-D-glycerate <=> ADP + 3-Phospho-D-glyceroyl phosphate (R01512, EC 2.7.2.3). Catalysed by phosphoglycerate kinase: CBW65_10970.
(4) 3-Phospho-D-glycerate <=> 2-Phospho-D-glycerate. 2-Phospho-D-glycerate <=> 3-Phospho-D-glycerate (R01518, EC 5.4.2.11, 5.4.2.12). Catalysed by 2,3-bisphosphoglycerate-dependent phosphoglycerate mutase: CBW65_10310, CBW65_12565, CBW65_21940; 2,3-bisphosphoglycerate-independent phosphoglycerate mutase: CBW65_10980; 2,3-bisphosphoglycerate-dependent phosphoglycerate mutase: CBW65_21365.
(5) 2-Phospho-D-glycerate <=> Phosphoenolpyruvate. 2-Phospho-D-glycerate <=> Phosphoenolpyruvate + H2O (R00658, EC 4.2.1.11). Catalysed by enolase 1/2/3: CBW65_10985.
(6) Phosphoenolpyruvate => Pyruvate. ATP + Pyruvate <=> ADP + Phosphoenolpyruvate (R00200, EC 2.7.1.40). Catalysed by pyruvate kinase: CBW65_00690.

Tryptophan biosynthesis, chorismate => tryptophan (module M00023, complete in this genome):
(1) Chorismate => Anthranilate. Chorismate + Ammonia <=> Anthranilate + Pyruvate + H2O (R00985, EC 4.1.3.27). Catalysed by anthranilate synthase component I: CBW65_15015; anthranilate synthase component II: CBW65_15010. Alternatively: Chorismate + L-Glutamine <=> Anthranilate + Pyruvate + L-Glutamate (R00986, EC 4.1.3.27). Catalysed by anthranilate synthase component I: CBW65_15015; anthranilate synthase component II: CBW65_15010.
(2) Anthranilate => N-(5-Phospho-D-ribosyl)anthranilate. N-(5-Phospho-D-ribosyl)anthranilate + Diphosphate <=> Anthranilate + 5-Phospho-alpha-D-ribose 1-diphosphate (R01073, EC 2.4.2.18). Catalysed by anthranilate phosphoribosyltransferase: CBW65_18285.
(3) N-(5-Phospho-D-ribosyl)anthranilate <=> 1-(2-Carboxyphenylamino)-1-deoxy-D-ribulose 5-phosphate (R03509, EC 5.3.1.24). Catalysed by phosphoribosylanthranilate isomerase: CBW65_18295.
(4) 1-(2-Carboxyphenylamino)-1-deoxy-D-ribulose 5-phosphate => Indoleglycerol phosphate. 1-(2-Carboxyphenylamino)-1-deoxy-D-ribulose 5-phosphate <=> Indoleglycerol phosphate + CO2 + H2O (R03508, EC 4.1.1.48). Catalysed by indole-3-glycerol phosphate synthase: CBW65_18290.
(5) Indoleglycerol phosphate => L-Tryptophan. L-Serine + Indoleglycerol phosphate <=> L-Tryptophan + D-Glyceraldehyde 3-phosphate + H2O (R02722, EC 4.2.1.20). Catalysed by tryptophan synthase alpha chain: CBW65_18305; tryptophan synthase beta chain: CBW65_00340, CBW65_18300.

Ornithine biosynthesis, glutamate => ornithine (module M00028, complete in this genome):
(1) L-Glutamate => N-Acetyl-L-glutamate. Acetyl-CoA + L-Glutamate <=> CoA + N-Acetyl-L-glutamate (R00259, EC 2.3.1.1). Catalysed by amino-acid N-acetyltransferase: CBW65_05260; glutamate N-acetyltransferase / amino-acid N-acetyltransferase: CBW65_08820.
(2) N-Acetyl-L-glutamate => N-Acetyl-L-glutamate 5-phosphate. ATP + N-Acetyl-L-glutamate <=> ADP + N-Acetyl-L-glutamate 5-phosphate (R02649, EC 2.7.2.8). Catalysed by acetylglutamate kinase: CBW65_08825.
(3) N-Acetyl-L-glutamate 5-phosphate => N-Acetyl-L-glutamate 5-semialdehyde. N-Acetyl-L-glutamate 5-semialdehyde + Orthophosphate + NADP+ <=> N-Acetyl-L-glutamate 5-phosphate + NADPH + H+ (R03443, EC 1.2.1.38). Catalysed by N-acetyl-gamma-glutamyl-phosphate reductase: CBW65_08815.
(4) N-Acetyl-L-glutamate 5-semialdehyde => N-Acetylornithine. N-Acetylornithine + 2-Oxoglutarate <=> N-Acetyl-L-glutamate 5-semialdehyde + L-Glutamate (R02283, EC 2.6.1.11). Catalysed by acetylornithine/N-succinyldiaminopimelate aminotransferase: CBW65_08830.
(5) N-Acetylornithine => L-Ornithine. N-Acetylornithine + L-Glutamate <=> L-Ornithine + N-Acetyl-L-glutamate (R02282, EC 2.3.1.35). Catalysed by glutamate N-acetyltransferase / amino-acid N-acetyltransferase: CBW65_08820.

Pentose phosphate pathway, non-oxidative phase, fructose-6P => ribose-5P (module M00007, complete in this genome):
(1) D-Fructose 6-phosphate + D-Glyceraldehyde 3-phosphate <=> D-Erythrose 4-phosphate + D-Xylulose 5-phosphate (R01067, EC 2.2.1.1). Catalysed by transketolase: CBW65_08795.
(2) D-Erythrose 4-phosphate + D-Fructose 6-phosphate <=> Sedoheptulose 7-phosphate + D-Glyceraldehyde 3-phosphate. Sedoheptulose 7-phosphate + D-Glyceraldehyde 3-phosphate <=> D-Erythrose 4-phosphate + D-Fructose 6-phosphate (R08575, EC 2.2.1.2). Catalysed by transaldolase: CBW65_05375.
(3) Sedoheptulose 7-phosphate + D-Glyceraldehyde 3-phosphate <=> D-Ribose 5-phosphate + D-Xylulose 5-phosphate (R01641, EC 2.2.1.1). Catalysed by transketolase: CBW65_08795.
(4) D-Xylulose 5-phosphate <=> D-Ribulose 5-phosphate. D-Ribulose 5-phosphate <=> D-Xylulose 5-phosphate (R01529, EC 5.1.3.1). Catalysed by ribulose-phosphate 3-epimerase: CBW65_16505.
(5) D-Ribulose 5-phosphate <=> D-Ribose 5-phosphate. D-Ribose 5-phosphate <=> D-Ribulose 5-phosphate (R01056, EC 5.3.1.6). Catalysed by ribose 5-phosphate isomerase B: CBW65_05220.

Citrate cycle, first carbon oxidation, oxaloacetate => 2-oxoglutarate (module M00010, complete in this genome):
(1) Oxaloacetate + Acetyl-CoA => Citrate. Citrate + CoA <=> Acetyl-CoA + H2O + Oxaloacetate (R00351, EC 2.3.3.1). Catalysed by citrate synthase: CBW65_00590, CBW65_11915.
(2) Citrate => Isocitrate. Citrate <=> cis-Aconitate + H2O (R01325, EC 4.2.1.3). Catalysed by aconitate hydratase: CBW65_00880. Then: Isocitrate <=> cis-Aconitate + H2O (R01900, EC 4.2.1.3). Catalysed by aconitate hydratase: CBW65_00880. Alternatively: Citrate <=> Isocitrate (R01324, EC 4.2.1.3). Catalysed by aconitate hydratase: CBW65_00880.
(3) Isocitrate => 2-Oxoglutarate. Isocitrate + NADP+ <=> Oxalosuccinate + NADPH + H+ (R01899, EC 1.1.1.42). Catalysed by isocitrate dehydrogenase: CBW65_00670. Then: Oxalosuccinate <=> 2-Oxoglutarate + CO2 (R00268, EC 1.1.1.42). Catalysed by isocitrate dehydrogenase: CBW65_00670. Alternatively: Isocitrate + NADP+ <=> 2-Oxoglutarate + CO2 + NADPH + H+ (R00267, EC 1.1.1.42). Catalysed by isocitrate dehydrogenase: CBW65_00670. Alternatively: Isocitrate + NAD+ <=> 2-Oxoglutarate + CO2 + NADH + H+ (R00709, EC 1.1.1.41). Catalysed by isocitrate dehydrogenase (NAD+): CBW65_00885.

Arginine biosynthesis, ornithine => arginine (module M00844, complete in this genome):
(1) Carbamoyl phosphate + L-Ornithine => L-Citrulline. Carbamoyl phosphate + L-Ornithine <=> Orthophosphate + L-Citrulline (R01398, EC 2.1.3.3). Catalysed by ornithine carbamoyltransferase: CBW65_10485.
(2) L-Citrulline + L-Aspartate => N-(L-Arginino)succinate. ATP + L-Citrulline + L-Aspartate <=> AMP + Diphosphate + N-(L-Arginino)succinate (R01954, EC 6.3.4.5). Catalysed by argininosuccinate synthase: CBW65_10490.
(3) N-(L-Arginino)succinate => L-Arginine + Fumarate. N-(L-Arginino)succinate <=> Fumarate + L-Arginine (R01086, EC 4.3.2.1). Catalysed by argininosuccinate lyase: CBW65_03380, CBW65_10495.

Cysteine biosynthesis, serine => cysteine (module M00021, complete in this genome):
(1) L-Serine => O-Acetyl-L-serine. L-Serine + Acetyl-CoA <=> O-Acetyl-L-serine + CoA (R00586, EC 2.3.1.30). Catalysed by serine O-acetyltransferase: CBW65_08215, CBW65_08710.
(2) O-Acetyl-L-serine + Hydrogen sulfide => L-Cysteine. O-Acetyl-L-serine + Hydrogen sulfide <=> L-Cysteine + Acetate (R00897, EC 2.5.1.47). Catalysed by cysteine synthase: CBW65_07890, CBW65_20470.

Lysine biosynthesis, succinyl-DAP pathway, aspartate => lysine (module M00016, partly present):
(1) L-Aspartate => 4-Phospho-L-aspartate. Reaction R00480 (CBW65_17280, CBW65_21980, CBW65_21985), as in step 1 of module M00525.
(2) 4-Phospho-L-aspartate => L-Aspartate 4-semialdehyde. Reaction R02291 (CBW65_17275), as in step 2 of module M00525.
(3) L-Aspartate 4-semialdehyde => (2S,4S)-4-Hydroxy-2,3,4,5-tetrahydrodipicolinate. Reaction R10147 (CBW65_17285), as in step 3 of module M00525.
(4) (2S,4S)-4-Hydroxy-2,3,4,5-tetrahydrodipicolinate => 2,3,4,5-Tetrahydrodipicolinate. Reaction R04198 (CBW65_17655), as in step 4 of module M00525. Alternatively: Reaction R04199 (CBW65_17655), as in step 4 of module M00525.
(5) 2,3,4,5-Tetrahydrodipicolinate => N-Succinyl-2-L-amino-6-oxoheptanedioate. Reaction R04365. No gene is listed for this step.
(6) N-Succinyl-2-L-amino-6-oxoheptanedioate => N-Succinyl-LL-2,6-diaminoheptanedioate. N-Succinyl-LL-2,6-diaminoheptanedioate + 2-Oxoglutarate <=> N-Succinyl-2-L-amino-6-oxoheptanedioate + L-Glutamate (R04475, EC 2.6.1.17). Catalysed by acetylornithine/N-succinyldiaminopimelate aminotransferase: CBW65_08830.
(7) N-Succinyl-LL-2,6-diaminoheptanedioate => LL-2,6-Diaminoheptanedioate. N-Succinyl-LL-2,6-diaminoheptanedioate + H2O <=> Succinate + LL-2,6-Diaminoheptanedioate (R02734, EC 3.5.1.18). Catalysed by succinyl-diaminopimelate desuccinylase: CBW65_09565, CBW65_20255.
(8) LL-2,6-Diaminoheptanedioate => meso-2,6-Diaminoheptanedioate. Reaction R02735 (CBW65_16435), as in step 8 of module M00525.
(9) meso-2,6-Diaminoheptanedioate => L-Lysine. Reaction R00451 (CBW65_20870), as in step 9 of module M00525.

Phenylalanine biosynthesis, chorismate => phenylpyruvate => phenylalanine (module M00024, partly present):
(1) Chorismate <=> Prephenate (R01715, EC 5.4.99.5). Catalysed by chorismate mutase: CBW65_18280; chorismate mutase: CBW65_21415; 3-deoxy-7-phosphoheptulonate synthase / chorismate mutase: CBW65_22120.
(2) Prephenate => Phenylpyruvate. Prephenate <=> Phenylpyruvate + H2O + CO2 (R01373, EC 4.2.1.51). Catalysed by prephenate dehydratase: CBW65_22685.
(3) Phenylpyruvate => L-Phenylalanine. L-Phenylalanine + 2-Oxoglutarate <=> Phenylpyruvate + L-Glutamate (R00694, EC 2.6.1.1, 2.6.1.9). Catalysed by aspartate aminotransferase: CBW65_05760; histidinol-phosphate aminotransferase: CBW65_22125.

Further reactions:
- 3-Methyl-2-oxobutanoic acid <=> L-Valine. L-Valine + 2-Oxoglutarate <=> 3-Methyl-2-oxobutanoic acid + L-Glutamate (R01214, EC 2.6.1.42). Catalysed by branched-chain amino acid aminotransferase: CBW65_14530.
- (S)-3-Methyl-2-oxopentanoic acid <=> L-Isoleucine. L-Isoleucine + 2-Oxoglutarate <=> (S)-3-Methyl-2-oxopentanoic acid + L-Glutamate (R02199, EC 2.6.1.42). Catalysed by branched-chain amino acid aminotransferase: CBW65_14530.
- 2,3,4,5-Tetrahydrodipicolinate => LL-2,6-Diaminoheptanedioate. LL-2,6-Diaminoheptanedioate + 2-Oxoglutarate <=> 2,3,4,5-Tetrahydrodipicolinate + L-Glutamate + H2O (R07613, EC 2.6.1.83). Catalysed by LL-diaminopimelate aminotransferase: CBW65_00440, CBW65_00920.
- L-Threonine => 2-Oxobutanoate. L-Threonine <=> 2-Oxobutanoate + Ammonia (R00996, EC 4.3.1.19). Catalysed by threonine dehydratase: CBW65_22130.
- L-Methionine => S-Adenosyl-L-methionine. Orthophosphate + Diphosphate + S-Adenosyl-L-methionine <=> ATP + L-Methionine + H2O (R00177, EC 2.5.1.6). Catalysed by S-adenosylmethionine synthetase: CBW65_04780.
- S-Adenosyl-L-methionine <=> S-Adenosyl-L-homocysteine (R10404, EC 2.1.1.-). Catalysed by putative AdoMet-dependent methyltransferase: CBW65_03205.
- L-Arginine => L-Ornithine + Urea. L-Arginine + H2O <=> L-Ornithine + Urea (R00551, EC 3.5.3.1). Catalysed by arginase: CBW65_04495.
- O-Phospho-L-homoserine => L-Threonine. O-Phospho-L-homoserine + H2O <=> L-Threonine + Orthophosphate (R01466, EC 4.2.3.1). Catalysed by threonine synthase: CBW65_20325, CBW65_22900.
- D-Fructose 1,6-bisphosphate <=> D-Glyceraldehyde 3-phosphate. D-Fructose 1,6-bisphosphate <=> Glycerone phosphate + D-Glyceraldehyde 3-phosphate (R01068, EC 4.1.2.13). Catalysed by fructose-bisphosphate aldolase, class II: CBW65_05380.
- (S)-1-Pyrroline-5-carboxylate => L-Proline. L-Proline + NADP+ <=> (S)-1-Pyrroline-5-carboxylate + NADPH + H+ (R01251, EC 1.5.1.2). Catalysed by pyrroline-5-carboxylate reductase: CBW65_01820.
- 3-Phospho-D-glycerate <=> 3-Phosphonooxypyruvate. 3-Phospho-D-glycerate + NAD+ <=> 3-Phosphonooxypyruvate + NADH + H+ (R01513, EC 1.1.1.95). Catalysed by D-3-phosphoglycerate dehydrogenase / 2-oxoglutarate reductase: CBW65_06870, CBW65_10040.
- 3-(4-Hydroxyphenyl)pyruvate => L-Tyrosine. L-Tyrosine + 2-Oxoglutarate <=> 3-(4-Hydroxyphenyl)pyruvate + L-Glutamate (R00734, EC 2.6.1.1, 2.6.1.9). Catalysed by aspartate aminotransferase: CBW65_05760; histidinol-phosphate aminotransferase: CBW65_22125.
- L-Arogenate => L-Phenylalanine. L-Arogenate <=> L-Phenylalanine + H2O + CO2 (R00691, EC 4.2.1.51). Catalysed by prephenate dehydratase: CBW65_22685.
- D-Ribose 5-phosphate => 5-Phospho-alpha-D-ribose 1-diphosphate. ATP + D-Ribose 5-phosphate <=> AMP + 5-Phospho-alpha-D-ribose 1-diphosphate (R01049, EC 2.7.6.1). Catalysed by ribose-phosphate pyrophosphokinase: CBW65_07705, CBW65_10815.
- Pyruvate => Oxaloacetate. ATP + Pyruvate + HCO3- <=> ADP + Orthophosphate + Oxaloacetate (R00344, EC 6.4.1.1). Catalysed by pyruvate carboxylase: CBW65_04100.
- L-Aspartate <=> Oxaloacetate. L-Aspartate + 2-Oxoglutarate <=> Oxaloacetate + L-Glutamate (R00355, EC 2.6.1.1). Catalysed by aspartate aminotransferase: CBW65_05760.
- L-Aspartate => L-Asparagine. ATP + L-Aspartate + L-Glutamine + H2O <=> AMP + Diphosphate + L-Asparagine + L-Glutamate (R00578, EC 6.3.5.4). Catalysed by asparagine synthase (glutamine-hydrolysing): CBW65_14380, CBW65_21420.
- L-Glutamate => L-Glutamine. ATP + L-Glutamate + Ammonia <=> ADP + Orthophosphate + L-Glutamine (R00253, EC 6.3.1.2). Catalysed by glutamine synthetase: CBW65_19355.
- L-Threonine <=> Glycine. L-Threonine <=> Glycine + Acetaldehyde (R00751, EC 4.1.2.48). Catalysed by threonine aldolase: CBW65_03365, CBW65_23080, CBW65_23085.
- Glycine <=> L-Serine. 5,10-Methylenetetrahydrofolate + Glycine + H2O <=> Tetrahydrofolate + L-Serine (R00945, EC 2.1.2.1). Catalysed by glycine hydroxymethyltransferase: CBW65_05210.
- L-Serine => Pyruvate. L-Serine <=> Pyruvate + Ammonia (R00220, EC 4.3.1.17, 4.3.1.19). Catalysed by L-serine dehydratase: CBW65_16530, CBW65_16535; threonine dehydratase: CBW65_22130.
- (S)-1-Pyrroline-5-carboxylate => L-Proline. L-Proline + NAD+ <=> (S)-1-Pyrroline-5-carboxylate + NADH + H+ (R01248, EC 1.5.1.2). Catalysed by pyrroline-5-carboxylate reductase: CBW65_01820.
- O-Phospho-L-serine => L-Cysteine. O-Phospho-L-serine + Hydrogen sulfide <=> L-Cysteine + Orthophosphate (R07274, EC 2.5.1.47). Catalysed by cysteine synthase: CBW65_07890, CBW65_20470.
- L-Phenylalanine => L-Tyrosine. Tetrahydrobiopterin + L-Phenylalanine + Oxygen <=> Dihydrobiopterin + L-Tyrosine + H2O (R01795, EC 1.14.16.1). Catalysed by phenylalanine-4-hydroxylase: CBW65_11535.
- L-Histidinol => L-Histidine. L-Histidinol + 2 NAD+ + H2O <=> L-Histidine + 2 NADH + 2 H+ (R01158, EC 1.1.1.23). Catalysed by histidinol dehydrogenase: CBW65_10675.
- L-Leucine <=> 4-Methyl-2-oxopentanoate. L-Leucine + 2-Oxoglutarate <=> 4-Methyl-2-oxopentanoate + L-Glutamate (R01090, EC 2.6.1.42). Catalysed by branched-chain amino acid aminotransferase: CBW65_14530.

Modules complete in this genome:
- Lysine biosynthesis, DAP aminotransferase pathway, aspartate => lysine (M00527)
- Cysteine biosynthesis, serine => cysteine (M00021)
- Shikimate pathway, phosphoenolpyruvate + erythrose-4P => chorismate (M00022)
- Tryptophan biosynthesis, chorismate => tryptophan (M00023)
- Histidine biosynthesis, PRPP => histidine (M00026)
- Ornithine biosynthesis, glutamate => ornithine (M00028)
- Citrate cycle, first carbon oxidation, oxaloacetate => 2-oxoglutarate (M00010)
- Glycolysis, core module involving three-carbon compounds (M00002)
- PRPP biosynthesis, ribose-5P => PRPP (M00005)
- Lysine biosynthesis, acetyl-DAP pathway, aspartate => lysine (M00525)
- Pentose phosphate pathway, non-oxidative phase, fructose-6P => ribose-5P (M00007)
- Methionine biosynthesis, aspartate => homoserine => methionine (M00017)
- Threonine biosynthesis, aspartate => homoserine => threonine (M00018)
- Arginine biosynthesis, ornithine => arginine (M00844)
